A KEGG organism pathway
Organism: Erwinia tasmaniensis (Prokaryotes > Bacteria > Enterobacteria > Erwinia) (part 2 of 8)
Projected from a reference pathway through KEGG orthologs, so not all of it need apply to this organism.

## Reaction sequence 6
6. D-Ribose 5-phosphate + D-Xylulose 5-phosphate <=> Sedoheptulose 7-phosphate + D-Glyceraldehyde 3-phosphate. Sedoheptulose 7-phosphate + D-Glyceraldehyde 3-phosphate <=> D-Ribose 5-phosphate + D-Xylulose 5-phosphate (R01641, EC 2.2.1.1). Catalysed by transketolase: tktB (ETA_10830), tktA (ETA_28160).
7. Sedoheptulose 7-phosphate + D-Glyceraldehyde 3-phosphate <=> D-Erythrose 4-phosphate + D-Fructose 6-phosphate (R08575, EC 2.2.1.2). Catalysed by transaldolase: talB (ETA_07020), talA (ETA_10840).
8. D-Erythrose 4-phosphate + D-Xylulose 5-phosphate <=> D-Fructose 6-phosphate + D-Glyceraldehyde 3-phosphate. D-Fructose 6-phosphate + D-Glyceraldehyde 3-phosphate <=> D-Erythrose 4-phosphate + D-Xylulose 5-phosphate (R01067, EC 2.2.1.1). Catalysed by transketolase: tktB, tktA.
9. D-Fructose 6-phosphate <=> alpha-D-Glucose 6-phosphate. alpha-D-Glucose 6-phosphate <=> D-Fructose 6-phosphate (R13199, EC 5.3.1.9). Catalysed by glucose-6-phosphate isomerase: pgi (ETA_31110).
10. alpha-D-Glucose 6-phosphate <=> beta-D-Glucose 6-phosphate (R02739, EC 5.1.3.15, 5.3.1.9). Catalysed by glucose-6-phosphate 1-epimerase: ETA_15580; glucose-6-phosphate isomerase: pgi.

## Reaction sequence 7
1. Pyruvate <=> (S)-2-Acetolactate. (S)-2-Acetolactate + CO2 <=> 2 Pyruvate (R00226, EC 2.2.1.6). Catalysed by acetolactate synthase I/II/III large subunit: budB (ETA_00120), ilvG (ETA_01840), ilvI (ETA_07430); acetolactate synthase I/III small subunit: ilvH (ETA_07440); acetolactate synthase II small subunit: ilvM (ETA_01850).
2. (S)-2-Acetolactate <=> 3-Hydroxy-3-methyl-2-oxobutanoic acid (R05071, EC 1.1.1.86). Catalysed by ketol-acid reductoisomerase: ilvC (ETA_01900).
3. 3-Hydroxy-3-methyl-2-oxobutanoic acid => (R)-2,3-Dihydroxy-3-methylbutanoate. (R)-2,3-Dihydroxy-3-methylbutanoate + NADP+ <=> 3-Hydroxy-3-methyl-2-oxobutanoic acid + NADPH + H+ (R04440, EC 1.1.1.86). Catalysed by ketol-acid reductoisomerase: ilvC.
  Alternative to steps 2-3: (S)-2-Acetolactate => (R)-2,3-Dihydroxy-3-methylbutanoate. (R)-2,3-Dihydroxy-3-methylbutanoate + NADP+ <=> (S)-2-Acetolactate + NADPH + H+ (R04439, EC 1.1.1.86). Catalysed by ketol-acid reductoisomerase: ilvC.
4. (R)-2,3-Dihydroxy-3-methylbutanoate <=> 3-Methyl-2-oxobutanoic acid. (R)-2,3-Dihydroxy-3-methylbutanoate <=> 3-Methyl-2-oxobutanoic acid + H2O (R04441, EC 4.2.1.9). Catalysed by dihydroxy-acid dehydratase: ilvD (ETA_01870).
5. 3-Methyl-2-oxobutanoic acid <=> L-Valine. L-Valine + 2-Oxoglutarate <=> 3-Methyl-2-oxobutanoic acid + L-Glutamate (R01214, EC 2.6.1.42). Catalysed by branched-chain amino acid aminotransferase: ilvE (ETA_01860).
6. New starting compound: 2-Oxobutanoate <=> (S)-2-Aceto-2-hydroxybutanoate. Pyruvate + 2-Oxobutanoate <=> (S)-2-Aceto-2-hydroxybutanoate + CO2 (R08648, EC 2.2.1.6). Catalysed by acetolactate synthase I/II/III large subunit: budB, ilvG, ilvI; acetolactate synthase I/III small subunit: ilvH; acetolactate synthase II small subunit: ilvM.
7. (S)-2-Aceto-2-hydroxybutanoate <=> (R)-3-Hydroxy-3-methyl-2-oxopentanoate (R05069, EC 1.1.1.86). Catalysed by ketol-acid reductoisomerase: ilvC.
8. (R)-3-Hydroxy-3-methyl-2-oxopentanoate => (R)-2,3-Dihydroxy-3-methylpentanoate. (R)-2,3-Dihydroxy-3-methylpentanoate + NADP+ <=> (R)-3-Hydroxy-3-methyl-2-oxopentanoate + NADPH + H+ (R05068, EC 1.1.1.86). Catalysed by ketol-acid reductoisomerase: ilvC.
9. (R)-2,3-Dihydroxy-3-methylpentanoate <=> (S)-3-Methyl-2-oxopentanoic acid. (R)-2,3-Dihydroxy-3-methylpentanoate <=> (S)-3-Methyl-2-oxopentanoic acid + H2O (R05070, EC 4.2.1.9). Catalysed by dihydroxy-acid dehydratase: ilvD.
10. (S)-3-Methyl-2-oxopentanoic acid <=> L-Isoleucine. L-Isoleucine + 2-Oxoglutarate <=> (S)-3-Methyl-2-oxopentanoic acid + L-Glutamate (R02199, EC 2.6.1.42). Catalysed by branched-chain amino acid aminotransferase: ilvE.

## Reaction sequence 8 (genes listed for only part of it)
1. L-Methionine <=> S-Adenosyl-L-methionine. Orthophosphate + Diphosphate + S-Adenosyl-L-methionine <=> ATP + L-Methionine + H2O (R00177, EC 2.5.1.6). Catalysed by S-adenosylmethionine synthetase: metK (ETA_28260).
2. S-Adenosyl-L-methionine <=> S-Adenosylmethioninamine. S-Adenosyl-L-methionine + H+ <=> S-Adenosylmethioninamine + CO2 (R00178, EC 4.1.1.50). Catalysed by S-adenosylmethionine decarboxylase: speD (ETA_08300).
3. S-Adenosylmethioninamine <=> 5'-Methylthioadenosine. S-Adenosylmethioninamine + Putrescine <=> 5'-Methylthioadenosine + Spermidine (R01920, EC 2.5.1.16). Catalysed by spermidine synthase: speE (ETA_08310).
4. 5'-Methylthioadenosine <=> 5-Methylthio-D-ribose. 5'-Methylthioadenosine + H2O <=> Adenine + 5-Methylthio-D-ribose (R01401, EC 3.2.2.9). Catalysed by adenosylhomocysteine nucleosidase: mtn (ETA_08820).
5. 5-Methylthio-D-ribose <=> S-Methyl-5-thio-D-ribose 1-phosphate. ATP + 5-Methylthio-D-ribose <=> ADP + S-Methyl-5-thio-D-ribose 1-phosphate (R04143, EC 2.7.1.100). Catalysed by 5-methylthioribose kinase: mtrK (ETA_26050).
  Alternative to steps 4-5: 5'-Methylthioadenosine <=> S-Methyl-5-thio-D-ribose 1-phosphate. 5'-Methylthioadenosine + Orthophosphate <=> Adenine + S-Methyl-5-thio-D-ribose 1-phosphate (R01402, EC 2.4.2.28). Catalysed by purine-nucleoside/S-methyl-5'-thioadenosine phosphorylase / adenosine deaminase: ETA_26430.
6. S-Methyl-5-thio-D-ribose 1-phosphate <=> S-Methyl-5-thio-D-ribulose 1-phosphate (R04420, EC 5.3.1.23). Catalysed by methylthioribose-1-phosphate isomerase: eif (ETA_26060).
7. S-Methyl-5-thio-D-ribulose 1-phosphate <=> 2,3-Diketo-5-methylthiopentyl-1-phosphate. S-Methyl-5-thio-D-ribulose 1-phosphate <=> 2,3-Diketo-5-methylthiopentyl-1-phosphate + H2O (R07392, EC 4.2.1.109). Catalysed by methylthioribulose-1-phosphate dehydratase: ETA_26090.
8. 2,3-Diketo-5-methylthiopentyl-1-phosphate <=> 2-Hydroxy-3-keto-5-methylthiopentenyl-1-phosphate. Reaction R07393. No gene is listed for this step.
9. 2-Hydroxy-3-keto-5-methylthiopentenyl-1-phosphate <=> 1,2-Dihydroxy-5-(methylthio)pent-1-en-3-one. Reaction R07394. No gene is listed for this step.
  Alternative to steps 8-9: 2,3-Diketo-5-methylthiopentyl-1-phosphate <=> 1,2-Dihydroxy-5-(methylthio)pent-1-en-3-one. 2,3-Diketo-5-methylthiopentyl-1-phosphate + H2O <=> 1,2-Dihydroxy-5-(methylthio)pent-1-en-3-one + Orthophosphate (R07395, EC 3.1.3.77). Catalysed by enolase-phosphatase E1: masA (ETA_26080).
10. 1,2-Dihydroxy-5-(methylthio)pent-1-en-3-one <=> 4-Methylthio-2-oxobutanoic acid. 1,2-Dihydroxy-5-(methylthio)pent-1-en-3-one + Oxygen <=> 4-Methylthio-2-oxobutanoic acid + Formate (R07364, EC 1.13.11.54). Catalysed by 1,2-dihydroxy-3-keto-5-methylthiopentene dioxygenase: ETA_26070.
11. 4-Methylthio-2-oxobutanoic acid <=> L-Methionine. 4-Methylthio-2-oxobutanoic acid + L-Glutamate <=> L-Methionine + 2-Oxoglutarate (R07396, EC 2.6.1.57). Catalysed by aromatic-amino-acid transaminase: tyrB (ETA_30910).

## Reaction sequence 9
1. L-Glutamate <=> L-Glutamyl-tRNA(Glu). tRNA(Glu) + L-Glutamate + ATP <=> L-Glutamyl-tRNA(Glu) + Diphosphate + AMP (R05578, EC 6.1.1.17). Catalysed by glutamyl-tRNA synthetase: gltX (ETA_11070).
2. L-Glutamyl-tRNA(Glu) <=> (S)-4-Amino-5-oxopentanoate. L-Glutamyl-tRNA(Glu) + NADPH + H+ <=> (S)-4-Amino-5-oxopentanoate + tRNA(Glu) + NADP+ (R04109, EC 1.2.1.70). Catalysed by glutamyl-tRNA reductase: hemA (ETA_18800).
3. (S)-4-Amino-5-oxopentanoate <=> 5-Aminolevulinate. 5-Aminolevulinate <=> (S)-4-Amino-5-oxopentanoate (R02272, EC 5.4.3.8). Catalysed by glutamate-1-semialdehyde 2,1-aminomutase: hemL (ETA_08790).
4. 5-Aminolevulinate <=> Porphobilinogen. 2 5-Aminolevulinate <=> Porphobilinogen + 2 H2O (R00036, EC 4.2.1.24). Catalysed by porphobilinogen synthase: hemB (ETA_14490).
5. Porphobilinogen <=> Hydroxymethylbilane. 4 Porphobilinogen + H2O <=> Hydroxymethylbilane + 4 Ammonia (R00084, EC 2.5.1.61). Catalysed by hydroxymethylbilane synthase: hemC (ETA_02120).
6. Hydroxymethylbilane <=> Uroporphyrinogen III. Hydroxymethylbilane <=> Uroporphyrinogen III + H2O (R03165, EC 4.2.1.75). Catalysed by uroporphyrinogen-III synthase: hemD (ETA_02110).
7. Uroporphyrinogen III <=> Coproporphyrinogen III. Uroporphyrinogen III <=> Coproporphyrinogen III + 4 CO2 (R03197, EC 4.1.1.37). Catalysed by uroporphyrinogen decarboxylase: hemE (ETA_01740).
8. Coproporphyrinogen III <=> Protoporphyrinogen IX. Coproporphyrinogen III + Oxygen <=> Protoporphyrinogen IX + 2 CO2 + 2 H2O (R03220, EC 1.3.3.3). Catalysed by coproporphyrinogen III oxidase: hemF (ETA_10850). Alternatively: Coproporphyrinogen III + 2 S-Adenosyl-L-methionine <=> Protoporphyrinogen IX + 2 CO2 + 2 L-Methionine + 2 5'-Deoxyadenosine (R06895, EC 1.3.98.3). Catalysed by oxygen-independent coproporphyrinogen III oxidase: hemN (ETA_00270).
9. Protoporphyrinogen IX <=> Protoporphyrin. Protoporphyrinogen IX + 3 Quinone <=> Protoporphyrin + 3 Hydroquinone (R09489, EC 1.3.5.3). Catalysed by menaquinone-dependent protoporphyrinogen oxidase: hemG (ETA_02500).
10. Protoporphyrin <=> Heme. Protoporphyrin + Fe2+ <=> Heme + 2 H+ (R00310, EC 4.98.1.1). Catalysed by protoporphyrin/coproporphyrin ferrochelatase: hemH (ETA_24640).

## Reaction sequence 10
1. 5-Phospho-alpha-D-ribose 1-diphosphate <=> 1-(5-Phospho-D-ribosyl)-ATP. 1-(5-Phospho-D-ribosyl)-ATP + Diphosphate <=> ATP + 5-Phospho-alpha-D-ribose 1-diphosphate (R01071, EC 2.4.2.17). Catalysed by ATP phosphoribosyltransferase: hisG (ETA_13560).
2. 1-(5-Phospho-D-ribosyl)-ATP <=> Phosphoribosyl-AMP. 1-(5-Phospho-D-ribosyl)-ATP + H2O <=> Phosphoribosyl-AMP + Diphosphate (R04035, EC 3.6.1.31). Catalysed by phosphoribosyl-AMP cyclohydrolase / phosphoribosyl-ATP pyrophosphohydrolase: hisI (ETA_13490).
3. Phosphoribosyl-AMP <=> 5-(5-Phospho-D-ribosylaminoformimino)-1-(5-phosphoribosyl)-imidazole-4-carboxamide. Phosphoribosyl-AMP + H2O <=> 5-(5-Phospho-D-ribosylaminoformimino)-1-(5-phosphoribosyl)-imidazole-4-carboxamide (R04037, EC 3.5.4.19). Catalysed by phosphoribosyl-AMP cyclohydrolase / phosphoribosyl-ATP pyrophosphohydrolase: hisI.
4. 5-(5-Phospho-D-ribosylaminoformimino)-1-(5-phosphoribosyl)-imidazole-4-carboxamide <=> N-(5'-Phospho-D-1'-ribulosylformimino)-5-amino-1-(5''-phospho-D-ribosyl)-4-imidazolecarboxamide (R04640, EC 5.3.1.16). Catalysed by phosphoribosylformimino-5-aminoimidazole carboxamide ribotide isomerase: hisA (ETA_13510).
5. N-(5'-Phospho-D-1'-ribulosylformimino)-5-amino-1-(5''-phospho-D-ribosyl)-4-imidazolecarboxamide <=> D-erythro-1-(Imidazol-4-yl)glycerol 3-phosphate. N-(5'-Phospho-D-1'-ribulosylformimino)-5-amino-1-(5''-phospho-D-ribosyl)-4-imidazolecarboxamide + L-Glutamine <=> D-erythro-1-(Imidazol-4-yl)glycerol 3-phosphate + 1-(5'-Phosphoribosyl)-5-amino-4-imidazolecarboxamide + L-Glutamate (R04558, EC 4.3.2.10). Catalysed by imidazole glycerol-phosphate synthase subunit HisF: hisF (ETA_13500); imidazole glycerol-phosphate synthase subunit HisH: hisH (ETA_13520).
6. D-erythro-1-(Imidazol-4-yl)glycerol 3-phosphate <=> 3-(Imidazol-4-yl)-2-oxopropyl phosphate. D-erythro-1-(Imidazol-4-yl)glycerol 3-phosphate <=> 3-(Imidazol-4-yl)-2-oxopropyl phosphate + H2O (R03457, EC 4.2.1.19). Catalysed by imidazoleglycerol-phosphate dehydratase / histidinol-phosphatase: hisB (ETA_13530).
7. 3-(Imidazol-4-yl)-2-oxopropyl phosphate <=> L-Histidinol phosphate. L-Histidinol phosphate + 2-Oxoglutarate <=> 3-(Imidazol-4-yl)-2-oxopropyl phosphate + L-Glutamate (R03243, EC 2.6.1.9). Catalysed by histidinol-phosphate aminotransferase: hisC (ETA_13540).
8. L-Histidinol phosphate <=> L-Histidinol. L-Histidinol phosphate + H2O <=> L-Histidinol + Orthophosphate (R03013, EC 3.1.3.15). Catalysed by imidazoleglycerol-phosphate dehydratase / histidinol-phosphatase: hisB; histidinol-phosphatase: ETA_21870.
9. L-Histidinol <=> L-Histidinal. L-Histidinol + NAD+ <=> L-Histidinal + NADH + H+ (R03012, EC 1.1.1.23). Catalysed by histidinol dehydrogenase: hisD (ETA_13550).
10. L-Histidinal <=> L-Histidine. L-Histidinal + H2O + NAD+ <=> L-Histidine + NADH + H+ (R01163, EC 1.1.1.23). Catalysed by histidinol dehydrogenase: hisD.

## Reaction sequence 11
1. UDP-N-acetyl-alpha-D-glucosamine <=> UDP-3-O-(3-hydroxytetradecanoyl)-N-acetylglucosamine. (3R)-3-Hydroxytetradecanoyl-[acyl-carrier protein] + UDP-N-acetyl-alpha-D-glucosamine <=> Acyl-carrier protein + UDP-3-O-(3-hydroxytetradecanoyl)-N-acetylglucosamine (R04567, EC 2.3.1.129). Catalysed by UDP-N-acetylglucosamine acyltransferase: lpxA (ETA_09020).
2. UDP-3-O-(3-hydroxytetradecanoyl)-N-acetylglucosamine <=> UDP-3-O-(3-hydroxytetradecanoyl)-D-glucosamine. UDP-3-O-(3-hydroxytetradecanoyl)-N-acetylglucosamine + H2O <=> UDP-3-O-(3-hydroxytetradecanoyl)-D-glucosamine + Acetate (R04587, EC 3.5.1.108). Catalysed by UDP-3-O-[3-hydroxymyristoyl] N-acetylglucosamine deacetylase: lpxC (ETA_07610).
3. UDP-3-O-(3-hydroxytetradecanoyl)-D-glucosamine <=> UDP-2,3-bis(3-hydroxytetradecanoyl)glucosamine. UDP-3-O-(3-hydroxytetradecanoyl)-D-glucosamine + (3R)-3-Hydroxytetradecanoyl-[acyl-carrier protein] <=> UDP-2,3-bis(3-hydroxytetradecanoyl)glucosamine + Acyl-carrier protein (R04550, EC 2.3.1.191). Catalysed by UDP-3-O-[3-hydroxymyristoyl] glucosamine N-acyltransferase: lpxD (ETA_09000).
4. UDP-2,3-bis(3-hydroxytetradecanoyl)glucosamine <=> Lipid X. UDP-2,3-bis(3-hydroxytetradecanoyl)glucosamine + H2O <=> UMP + Lipid X (R04549, EC 3.6.1.54). Catalysed by UDP-2,3-diacylglucosamine hydrolase: lpxH (ETA_24410).
5. UDP-2,3-bis(3-hydroxytetradecanoyl)glucosamine + Lipid X <=> Lipid A disaccharide. UDP-2,3-bis(3-hydroxytetradecanoyl)glucosamine + Lipid X <=> UDP + Lipid A disaccharide (R04606, EC 2.4.1.182). Catalysed by lipid-A-disaccharide synthase: lpxB (ETA_09030).
6. Lipid A disaccharide <=> 2,3,2'3'-Tetrakis(3-hydroxytetradecanoyl)-D-glucosaminyl-1,6-beta-D-glucosamine 1,4'-bisphosphate. ATP + Lipid A disaccharide <=> ADP + 2,3,2'3'-Tetrakis(3-hydroxytetradecanoyl)-D-glucosaminyl-1,6-beta-D-glucosamine 1,4'-bisphosphate (R04657, EC 2.7.1.130). Catalysed by tetraacyldisaccharide 4'-kinase: lpxK (ETA_21380).
7. 2,3,2'3'-Tetrakis(3-hydroxytetradecanoyl)-D-glucosaminyl-1,6-beta-D-glucosamine 1,4'-bisphosphate <=> 3-Deoxy-D-manno-octulosonyl-lipid IV(A). 2,3,2'3'-Tetrakis(3-hydroxytetradecanoyl)-D-glucosaminyl-1,6-beta-D-glucosamine 1,4'-bisphosphate + CMP-3-deoxy-D-manno-octulosonate <=> 3-Deoxy-D-manno-octulosonyl-lipid IV(A) + CMP (R04658, EC 2.4.99.12). Catalysed by 3-deoxy-D-manno-octulosonic-acid transferase: kdtA (ETA_00720).
8. 3-Deoxy-D-manno-octulosonyl-lipid IV(A) <=> KDO2-lipid IVA. 3-Deoxy-D-manno-octulosonyl-lipid IV(A) + CMP-3-deoxy-D-manno-octulosonate <=> KDO2-lipid IVA + CMP (R05074, EC 2.4.99.13). Catalysed by 3-deoxy-D-manno-octulosonic-acid transferase: kdtA.
9. KDO2-lipid IVA <=> Lauroyl-KDO2-lipid IV(A). Dodecanoyl-[acyl-carrier protein] + KDO2-lipid IVA <=> Lauroyl-KDO2-lipid IV(A) + Acyl-carrier protein (R05146, EC 2.3.1.241). Catalysed by Kdo2-lipid IVA lauroyltransferase/acyltransferase: htrB (ETA_20600).
10. Lauroyl-KDO2-lipid IV(A) <=> KDO2-lipid A. Tetradecanoyl-[acp] + Lauroyl-KDO2-lipid IV(A) <=> KDO2-lipid A + Acyl-carrier protein (R05075, EC 2.3.1.243). Catalysed by lauroyl-Kdo2-lipid IVA myristoyltransferase: msbB (ETA_14950).

## Reaction sequence 12
1. alpha-D-Glucose <=> alpha-D-Glucose 6-phosphate. ATP + alpha-D-Glucose <=> ADP + alpha-D-Glucose 6-phosphate (R01786, EC 2.7.1.2). Catalysed by glucokinase: glk (ETA_11140).
2. alpha-D-Glucose 6-phosphate <=> D-Fructose 6-phosphate. Reaction R13199 (pgi), as in step 9 of reaction sequence 6.
3. D-Fructose 6-phosphate <=> D-Fructose 1,6-bisphosphate. ATP + D-Fructose 6-phosphate <=> ADP + D-Fructose 1,6-bisphosphate (R00756, EC 2.7.1.11). Catalysed by 6-phosphofructokinase 1: pfkA (ETA_00980).
4. D-Fructose 1,6-bisphosphate <=> Glycerone phosphate + D-Glyceraldehyde 3-phosphate (R01068, EC 4.1.2.13). Catalysed by fructose-bisphosphate aldolase, class II: fba (ETA_28130).
5. Glycerone phosphate <=> D-Glyceraldehyde 3-phosphate. D-Glyceraldehyde 3-phosphate <=> Glycerone phosphate (R01015, EC 5.3.1.1). Catalysed by triosephosphate isomerase (TIM): tpiA (ETA_01060).
6. D-Glyceraldehyde 3-phosphate <=> 3-Phospho-D-glyceroyl phosphate. D-Glyceraldehyde 3-phosphate + Orthophosphate + NAD+ <=> 3-Phospho-D-glyceroyl phosphate + NADH + H+ (R01061, EC 1.2.1.12). Catalysed by glyceraldehyde 3-phosphate dehydrogenase (phosphorylating): gapA (ETA_15590).
7. 3-Phospho-D-glyceroyl phosphate <=> 3-Phospho-D-glycerate. ATP + 3-Phospho-D-glycerate <=> ADP + 3-Phospho-D-glyceroyl phosphate (R01512, EC 2.7.2.3). Catalysed by phosphoglycerate kinase: pgk (ETA_28140).
8. 3-Phospho-D-glycerate <=> 2-Phospho-D-glycerate. 2-Phospho-D-glycerate <=> 3-Phospho-D-glycerate (R01518, EC 5.4.2.11). Catalysed by 2,3-bisphosphoglycerate-dependent phosphoglycerate mutase: gpmA (ETA_22810); 2,3-bisphosphoglycerate-dependent phosphoglycerate mutase: gpmB (ETA_06930).
9. 2-Phospho-D-glycerate <=> Phosphoenolpyruvate. 2-Phospho-D-glycerate <=> Phosphoenolpyruvate + H2O (R00658, EC 4.2.1.11). Catalysed by enolase 1/2/3: eno (ETA_27200).
10. Phosphoenolpyruvate <=> Pyruvate. ATP + Pyruvate <=> ADP + Phosphoenolpyruvate (R00200, EC 2.7.1.40). Catalysed by pyruvate kinase: pykA (ETA_14970), ETA_18130.

## Reaction sequence 13
1. L-Aspartate <=> 4-Phospho-L-aspartate. ATP + L-Aspartate <=> ADP + 4-Phospho-L-aspartate (R00480, EC 2.7.2.4). Catalysed by aspartate kinase: lysC (ETA_31120); bifunctional aspartokinase / homoserine dehydrogenase 1: thrA (ETA_06980); bifunctional aspartokinase / homoserine dehydrogenase 2: metL (ETA_01280).
2. 4-Phospho-L-aspartate <=> L-Aspartate 4-semialdehyde. L-Aspartate 4-semialdehyde + Orthophosphate + NADP+ <=> 4-Phospho-L-aspartate + NADPH + H+ (R02291, EC 1.2.1.11). Catalysed by aspartate-semialdehyde dehydrogenase: asd (ETA_32500).
3. L-Aspartate 4-semialdehyde <=> (2S,4S)-4-Hydroxy-2,3,4,5-tetrahydrodipicolinate. L-Aspartate 4-semialdehyde + Pyruvate <=> (2S,4S)-4-Hydroxy-2,3,4,5-tetrahydrodipicolinate + H2O (R10147, EC 4.3.3.7). Catalysed by 4-hydroxy-tetrahydrodipicolinate synthase: dapA (ETA_10660).
4. (2S,4S)-4-Hydroxy-2,3,4,5-tetrahydrodipicolinate <=> 2,3,4,5-Tetrahydrodipicolinate. 2,3,4,5-Tetrahydrodipicolinate + NAD+ + H2O <=> (2S,4S)-4-Hydroxy-2,3,4,5-tetrahydrodipicolinate + NADH + H+ (R04198, EC 1.17.1.8). Catalysed by 4-hydroxy-tetrahydrodipicolinate reductase: dapB (ETA_07160). Alternatively: 2,3,4,5-Tetrahydrodipicolinate + NADP+ + H2O <=> (2S,4S)-4-Hydroxy-2,3,4,5-tetrahydrodipicolinate + NADPH + H+ (R04199, EC 1.17.1.8). Catalysed by 4-hydroxy-tetrahydrodipicolinate reductase: dapB.
5. 2,3,4,5-Tetrahydrodipicolinate <=> N-Succinyl-2-L-amino-6-oxoheptanedioate. Succinyl-CoA + 2,3,4,5-Tetrahydrodipicolinate + H2O <=> CoA + N-Succinyl-2-L-amino-6-oxoheptanedioate (R04365, EC 2.3.1.117). Catalysed by 2,3,4,5-tetrahydropyridine-2,6-dicarboxylate N-succinyltransferase: dapD (ETA_08860).
6. N-Succinyl-2-L-amino-6-oxoheptanedioate <=> N-Succinyl-LL-2,6-diaminoheptanedioate. N-Succinyl-LL-2,6-diaminoheptanedioate + 2-Oxoglutarate <=> N-Succinyl-2-L-amino-6-oxoheptanedioate + L-Glutamate (R04475, EC 2.6.1.17). Catalysed by acetylornithine/N-succinyldiaminopimelate aminotransferase: argD (ETA_31920).
7. N-Succinyl-LL-2,6-diaminoheptanedioate <=> LL-2,6-Diaminoheptanedioate. N-Succinyl-LL-2,6-diaminoheptanedioate + H2O <=> Succinate + LL-2,6-Diaminoheptanedioate (R02734, EC 3.5.1.18). Catalysed by succinyl-diaminopimelate desuccinylase: dapE (ETA_10720).
8. LL-2,6-Diaminoheptanedioate <=> meso-2,6-Diaminoheptanedioate (R02735, EC 5.1.1.7). Catalysed by diaminopimelate epimerase: dapF (ETA_02150).
9. meso-2,6-Diaminoheptanedioate <=> L-Lysine. meso-2,6-Diaminoheptanedioate <=> L-Lysine + CO2 (R00451, EC 4.1.1.20). Catalysed by diaminopimelate decarboxylase: lysA (ETA_27780).

## Reaction sequence 14
1. GTP <=> 2,5-Diamino-6-(5-phospho-D-ribosylamino)pyrimidin-4(3H)-one. GTP + 4 H2O <=> Formate + 2,5-Diamino-6-(5-phospho-D-ribosylamino)pyrimidin-4(3H)-one + 2 Orthophosphate (R00425, EC 3.5.4.25). Catalysed by GTP cyclohydrolase II: ribA (ETA_16170).
2. 2,5-Diamino-6-(5-phospho-D-ribosylamino)pyrimidin-4(3H)-one <=> 5-Amino-6-(5'-phosphoribosylamino)uracil. 2,5-Diamino-6-(5-phospho-D-ribosylamino)pyrimidin-4(3H)-one + H2O <=> 5-Amino-6-(5'-phosphoribosylamino)uracil + Ammonia (R03459, EC 3.5.4.26). Catalysed by diaminohydroxyphosphoribosylaminopyrimidine deaminase / 5-amino-6-(5-phosphoribosylamino)uracil reductase: ribD (ETA_25320).
3. 5-Amino-6-(5'-phosphoribosylamino)uracil <=> 5-Amino-6-(5'-phospho-D-ribitylamino)uracil. 5-Amino-6-(5'-phospho-D-ribitylamino)uracil + NADP+ <=> 5-Amino-6-(5'-phosphoribosylamino)uracil + NADPH + H+ (R03458, EC 1.1.1.193). Catalysed by diaminohydroxyphosphoribosylaminopyrimidine deaminase / 5-amino-6-(5-phosphoribosylamino)uracil reductase: ribD.
4. 5-Amino-6-(5'-phospho-D-ribitylamino)uracil <=> 5-Amino-6-(1-D-ribitylamino)uracil. 5-Amino-6-(5'-phospho-D-ribitylamino)uracil + H2O <=> 5-Amino-6-(1-D-ribitylamino)uracil + Orthophosphate (R07280, EC 3.1.3.104). Catalysed by FMN hydrolase / 5-amino-6-(5-phospho-D-ribitylamino)uracil phosphatase: ETA_02180.
5. New starting compound: D-Ribulose 5-phosphate <=> L-3,4-Dihydroxybutan-2-one 4-phosphate. D-Ribulose 5-phosphate <=> L-3,4-Dihydroxybutan-2-one 4-phosphate + Formate (R07281, EC 4.1.99.12). Catalysed by 3,4-dihydroxy 2-butanone 4-phosphate synthase: ribB (ETA_04280).
6. 5-Amino-6-(1-D-ribitylamino)uracil + L-3,4-Dihydroxybutan-2-one 4-phosphate <=> 6,7-Dimethyl-8-(D-ribityl)lumazine. 5-Amino-6-(1-D-ribitylamino)uracil + L-3,4-Dihydroxybutan-2-one 4-phosphate <=> 6,7-Dimethyl-8-(D-ribityl)lumazine + 2 H2O + Orthophosphate (R04457, EC 2.5.1.78). Catalysed by 6,7-dimethyl-8-ribityllumazine synthase: ribH (ETA_25310).
7. 6,7-Dimethyl-8-(D-ribityl)lumazine <=> Riboflavin. 2 6,7-Dimethyl-8-(D-ribityl)lumazine <=> Riboflavin + 5-Amino-6-(1-D-ribitylamino)uracil (R00066, EC 2.5.1.9). Catalysed by riboflavin synthase: ribE (ETA_18100).
8. Riboflavin <=> FMN. ATP + Riboflavin <=> ADP + FMN (R00549, EC 2.7.1.26). Catalysed by riboflavin kinase / FMN adenylyltransferase: ribF (ETA_07110).
9. FMN <=> FAD. ATP + FMN <=> Diphosphate + FAD (R00161, EC 2.7.7.2). Catalysed by riboflavin kinase / FMN adenylyltransferase: ribF.

## Reaction sequence 15
1. Chorismate <=> 4-Hydroxybenzoate. 4-Hydroxybenzoate + Pyruvate <=> Chorismate (R01302, EC 4.1.3.40). Catalysed by chorismate lyase: ubiC (ETA_31050).
2. 4-Hydroxybenzoate + all-trans-Polyprenyl diphosphate <=> 4-Hydroxy-3-polyprenylbenzoate. all-trans-Polyprenyl diphosphate + 4-Hydroxybenzoate <=> 4-Hydroxy-3-polyprenylbenzoate + Diphosphate (R05000, EC 2.5.1.39). Catalysed by 4-hydroxybenzoate polyprenyltransferase: ubiA (ETA_31040).
3. 4-Hydroxy-3-polyprenylbenzoate <=> 2-Polyprenylphenol. 2-Polyprenylphenol + CO2 <=> 4-Hydroxy-3-polyprenylbenzoate (R04985, EC 4.1.1.98). Catalysed by 4-hydroxy-3-polyprenylbenzoate decarboxylase: ubiD (ETA_02430); flavin prenyltransferase: ubiX (ETA_11790).
4. 2-Polyprenylphenol <=> 2-Polyprenyl-6-hydroxyphenol. 2-Polyprenylphenol + NADPH + H+ + Oxygen <=> 2-Polyprenyl-6-hydroxyphenol + NADP+ + H2O (R08768, EC 1.14.13.240). Catalysed by 2-polyprenylphenol 6-hydroxylase: visC (ETA_28010).
5. 2-Polyprenyl-6-hydroxyphenol <=> 2-Polyprenyl-6-methoxyphenol. 2-Polyprenyl-6-hydroxyphenol + S-Adenosyl-L-methionine <=> 2-Polyprenyl-6-methoxyphenol + S-Adenosyl-L-homocysteine (R08769, EC 2.1.1.222). Catalysed by 2-polyprenyl-6-hydroxyphenyl methylase / 3-demethylubiquinone-9 3-methyltransferase: ubiG (ETA_12250).
6. 2-Polyprenyl-6-methoxyphenol <=> 2-Methoxy-6-all-trans-polyprenyl-1,4-benzoquinol. 2-Polyprenyl-6-methoxyphenol + Oxygen <=> 2-Methoxy-6-all-trans-polyprenyl-1,4-benzoquinol + H2O (R12658, EC 1.14.13.-). Catalysed by 2-octaprenyl-6-methoxyphenol hydroxylase: visB (ETA_28020).
7. 2-Methoxy-6-all-trans-polyprenyl-1,4-benzoquinol <=> 5-Methoxy-2-methyl-3-(all-trans-polyprenyl)benzene-1,4-diol. S-Adenosyl-L-methionine + 2-Methoxy-6-all-trans-polyprenyl-1,4-benzoquinol <=> S-Adenosyl-L-homocysteine + 5-Methoxy-2-methyl-3-(all-trans-polyprenyl)benzene-1,4-diol (R09737, EC 2.1.1.201). Catalysed by demethylmenaquinone methyltransferase / 2-methoxy-6-polyprenyl-1,4-benzoquinol methylase: ubiE (ETA_02350).
8. 5-Methoxy-2-methyl-3-(all-trans-polyprenyl)benzene-1,4-diol <=> 3-Demethylubiquinol. 5-Methoxy-2-methyl-3-(all-trans-polyprenyl)benzene-1,4-diol + Reduced acceptor + Oxygen <=> 3-Demethylubiquinol + Acceptor + H2O (R12067, EC 1.14.99.60). Catalysed by 3-demethoxyubiquinol 3-hydroxylase: ubiF (ETA_23360).
9. 3-Demethylubiquinol <=> Ubiquinol. S-Adenosyl-L-methionine + 3-Demethylubiquinol <=> S-Adenosyl-L-homocysteine + Ubiquinol (R12657, EC 2.1.1.64). Catalysed by 2-polyprenyl-6-hydroxyphenyl methylase / 3-demethylubiquinone-9 3-methyltransferase: ubiG.

## Reaction sequence 16 (genes listed for only part of it)
1. L-Aspartate <=> 4-Phospho-L-aspartate. Reaction R00480 (lysC, thrA, metL), as in step 1 of reaction sequence 13.
2. 4-Phospho-L-aspartate <=> L-Aspartate 4-semialdehyde. Reaction R02291 (asd), as in step 2 of reaction sequence 13.
3. L-Aspartate 4-semialdehyde <=> L-Homoserine. L-Homoserine + NAD+ <=> L-Aspartate 4-semialdehyde + NADH + H+ (R01773, EC 1.1.1.3). Catalysed by bifunctional aspartokinase / homoserine dehydrogenase 1: thrA; bifunctional aspartokinase / homoserine dehydrogenase 2: metL. Alternatively: L-Homoserine + NADP+ <=> L-Aspartate 4-semialdehyde + NADPH + H+ (R01775, EC 1.1.1.3). Catalysed by bifunctional aspartokinase / homoserine dehydrogenase 1: thrA; bifunctional aspartokinase / homoserine dehydrogenase 2: metL.
4. L-Homoserine <=> O-Succinyl-L-homoserine. Succinyl-CoA + L-Homoserine <=> CoA + O-Succinyl-L-homoserine (R01777, EC 2.3.1.46). Catalysed by homoserine O-succinyltransferase/O-acetyltransferase: metA (ETA_31200).
5. O-Succinyl-L-homoserine <=> L-Cystathionine. O-Succinyl-L-homoserine + L-Cysteine <=> L-Cystathionine + Succinate (R03260, EC 2.5.1.48). Catalysed by cystathionine gamma-synthase: metB (ETA_01270).
6. From the product of step 3: L-Homoserine <=> O-Phospho-L-homoserine. ATP + L-Homoserine <=> ADP + O-Phospho-L-homoserine (R01771, EC 2.7.1.39). Catalysed by homoserine kinase: thrB (ETA_06990).
7. O-Phospho-L-homoserine <=> L-Cystathionine. Reaction R13363. No gene is listed for this step.
8. L-Cystathionine <=> L-Homocysteine. L-Cystathionine + H2O <=> L-Homocysteine + Ammonia + Pyruvate (R01286, EC 4.4.1.13). Catalysed by cysteine-S-conjugate beta-lyase: metC (ETA_04490); cysteine-S-conjugate beta-lyase: ETA_14770.
9. L-Homocysteine <=> L-Methionine. 5-Methyltetrahydropteroyltri-L-glutamate + L-Homocysteine <=> Tetrahydropteroyltri-L-glutamate + L-Methionine (R04405, EC 2.1.1.14). Catalysed by 5-methyltetrahydropteroyltriglutamate--homocysteine methyltransferase: metE (ETA_02310), ETA_10400.

## Reaction sequence 17
1. D-Glyceraldehyde 3-phosphate + Pyruvate <=> 1-Deoxy-D-xylulose 5-phosphate. Pyruvate + D-Glyceraldehyde 3-phosphate <=> 1-Deoxy-D-xylulose 5-phosphate + CO2 (R05636, EC 2.2.1.7). Catalysed by 1-deoxy-D-xylulose-5-phosphate synthase: dxs (ETA_25270).
2. 1-Deoxy-D-xylulose 5-phosphate <=> 2-C-Methyl-D-erythritol 4-phosphate. 2-C-Methyl-D-erythritol 4-phosphate + NADP+ <=> 1-Deoxy-D-xylulose 5-phosphate + NADPH + H+ (R05688, EC 1.1.1.267). Catalysed by 1-deoxy-D-xylulose-5-phosphate reductoisomerase: dxr (ETA_08940).
3. 2-C-Methyl-D-erythritol 4-phosphate <=> 4-(Cytidine 5'-diphospho)-2-C-methyl-D-erythritol. 2-C-Methyl-D-erythritol 4-phosphate + CTP <=> 4-(Cytidine 5'-diphospho)-2-C-methyl-D-erythritol + Diphosphate (R05633, EC 2.7.7.60). Catalysed by 2-C-methyl-D-erythritol 4-phosphate cytidylyltransferase: ispD (ETA_27010).
4. 4-(Cytidine 5'-diphospho)-2-C-methyl-D-erythritol <=> 2-Phospho-4-(cytidine 5'-diphospho)-2-C-methyl-D-erythritol. 4-(Cytidine 5'-diphospho)-2-C-methyl-D-erythritol + ATP <=> 2-Phospho-4-(cytidine 5'-diphospho)-2-C-methyl-D-erythritol + ADP (R05634, EC 2.7.1.148). Catalysed by 4-diphosphocytidyl-2-C-methyl-D-erythritol kinase: ispE (ETA_18820).
5. 2-Phospho-4-(cytidine 5'-diphospho)-2-C-methyl-D-erythritol <=> 2-C-Methyl-D-erythritol 2,4-cyclodiphosphate. 2-Phospho-4-(cytidine 5'-diphospho)-2-C-methyl-D-erythritol <=> 2-C-Methyl-D-erythritol 2,4-cyclodiphosphate + CMP (R05637, EC 4.6.1.12). Catalysed by 2-C-methyl-D-erythritol 2,4-cyclodiphosphate synthase: ispF (ETA_27000).

The pathway described above: Metabolic pathways - Erwinia tasmaniensis
KEGG pathway eta01100
